Pathway: Biosynthesis of nucleotide sugars - Yersinia massiliensis
KEGG pathway yma01250
Organism: Yersinia massiliensis (Prokaryotes > Bacteria > Enterobacteria > Yersinia)
Genes are placed on KEGG's reference pathway by orthology. The organism may not use every step.
Class: Pathway map

## UDP-MurNAc biosynthesis, Fru-6P => UDP-MurNAc (module M00995, complete in this genome)
Step 1: D-Fructose 6-phosphate => D-Glucosamine 6-phosphate. L-Glutamine + D-Fructose 6-phosphate <=> L-Glutamate + D-Glucosamine 6-phosphate (R00768, EC 2.6.1.16). Catalysed by glutamine---fructose-6-phosphate transaminase (isomerizing): glmS (DA391_23005).
Step 2: D-Glucosamine 6-phosphate => alpha-D-Glucosamine 1-phosphate. alpha-D-Glucosamine 1-phosphate <=> D-Glucosamine 6-phosphate (R02060, EC 5.4.2.10). Catalysed by phosphoglucosamine mutase: DA391_19855.
Step 3: alpha-D-Glucosamine 1-phosphate => N-Acetyl-alpha-D-glucosamine 1-phosphate. Acetyl-CoA + alpha-D-Glucosamine 1-phosphate <=> CoA + N-Acetyl-alpha-D-glucosamine 1-phosphate (R05332, EC 2.3.1.157). Catalysed by bifunctional UDP-N-acetylglucosamine pyrophosphorylase / glucosamine-1-phosphate N-acetyltransferase: glmU (DA391_23000).
Step 4: N-Acetyl-alpha-D-glucosamine 1-phosphate => UDP-N-acetyl-alpha-D-glucosamine. UTP + N-Acetyl-alpha-D-glucosamine 1-phosphate <=> Diphosphate + UDP-N-acetyl-alpha-D-glucosamine (R00416, EC 2.7.7.23). Catalysed by bifunctional UDP-N-acetylglucosamine pyrophosphorylase / glucosamine-1-phosphate N-acetyltransferase: glmU.
Step 5: UDP-N-acetyl-alpha-D-glucosamine => UDP-N-acetyl-3-(1-carboxyvinyl)-D-glucosamine. Phosphoenolpyruvate + UDP-N-acetyl-alpha-D-glucosamine <=> UDP-N-acetyl-3-(1-carboxyvinyl)-D-glucosamine + Orthophosphate (R00660, EC 2.5.1.7). Catalysed by UDP-N-acetylglucosamine 1-carboxyvinyltransferase: murA (DA391_02140).
Step 6: UDP-N-acetyl-3-(1-carboxyvinyl)-D-glucosamine => UDP-N-acetylmuramate. UDP-N-acetylmuramate + NAD+ <=> UDP-N-acetyl-3-(1-carboxyvinyl)-D-glucosamine + NADH + H+ (R03191, EC 1.3.1.98). Catalysed by UDP-N-acetylmuramate dehydrogenase: DA391_21455. Alternatively: UDP-N-acetylmuramate + NADP+ <=> UDP-N-acetyl-3-(1-carboxyvinyl)-D-glucosamine + NADPH + H+ (R03192, EC 1.3.1.98). Catalysed by UDP-N-acetylmuramate dehydrogenase: DA391_21455.

## ADP-LDmanHep biosynthesis, sedoheptulose-7P => ADP-LDmanHep (module M00064, complete in this genome)
Step 1: Sedoheptulose 7-phosphate <=> D-glycero-beta-D-manno-Heptose 7-phosphate (R05645, EC 5.3.1.28). Catalysed by D-sedoheptulose 7-phosphate isomerase: gmhA (DA391_17300).
Step 2: D-glycero-beta-D-manno-Heptose 7-phosphate => D-glycero-beta-D-manno-Heptose 1,7-bisphosphate. ATP + D-glycero-beta-D-manno-Heptose 7-phosphate <=> ADP + D-glycero-beta-D-manno-Heptose 1,7-bisphosphate (R05646, EC 2.7.1.167). Catalysed by D-beta-D-heptose 7-phosphate kinase / D-beta-D-heptose 1-phosphate adenosyltransferase: DA391_02770.
Step 3: D-glycero-beta-D-manno-Heptose 1,7-bisphosphate => D-glycero-beta-D-manno-Heptose 1-phosphate. D-glycero-beta-D-manno-Heptose 1,7-bisphosphate + H2O <=> D-glycero-beta-D-manno-Heptose 1-phosphate + Orthophosphate (R05647, EC 3.1.3.82). Catalysed by D-glycero-D-manno-heptose 1,7-bisphosphate phosphatase: DA391_05000.
Step 4: D-glycero-beta-D-manno-Heptose 1-phosphate => ADP-D-glycero-beta-D-manno-heptose. ATP + D-glycero-beta-D-manno-Heptose 1-phosphate <=> Diphosphate + ADP-D-glycero-beta-D-manno-heptose (R05644, EC 2.7.7.70). Catalysed by D-beta-D-heptose 7-phosphate kinase / D-beta-D-heptose 1-phosphate adenosyltransferase: DA391_02770.
Step 5: ADP-D-glycero-beta-D-manno-heptose <=> ADP-L-glycero-beta-D-manno-heptose (R05176, EC 5.1.3.20). Catalysed by ADP-L-glycero-D-manno-heptose 6-epimerase: DA391_22495.

## CMP-KDO biosynthesis, ribulose-5P => CMP-KDO (module M00063, complete in this genome)
Step 1: D-Ribulose 5-phosphate => D-Arabinose 5-phosphate. D-Arabinose 5-phosphate <=> D-Ribulose 5-phosphate (R01530, EC 5.3.1.13). Catalysed by arabinose-5-phosphate isomerase: DA391_02100.
Step 2: D-Arabinose 5-phosphate => 3-Deoxy-D-manno-octulosonate 8-phosphate. 3-Deoxy-D-manno-octulosonate 8-phosphate + Orthophosphate <=> Phosphoenolpyruvate + D-Arabinose 5-phosphate + H2O (R03254, EC 2.5.1.55). Catalysed by 2-dehydro-3-deoxyphosphooctonate aldolase (KDO 8-P synthase): DA391_12345.
Step 3: 3-Deoxy-D-manno-octulosonate 8-phosphate => 3-Deoxy-D-manno-octulosonate. 3-Deoxy-D-manno-octulosonate 8-phosphate + H2O <=> 3-Deoxy-D-manno-octulosonate + Orthophosphate (R03350, EC 3.1.3.45). Catalysed by 3-deoxy-D-manno-octulosonate 8-phosphate phosphatase (KDO 8-P phosphatase): kdsC (DA391_02095).
Step 4: 3-Deoxy-D-manno-octulosonate => CMP-3-deoxy-D-manno-octulosonate. CTP + 3-Deoxy-D-manno-octulosonate <=> Diphosphate + CMP-3-deoxy-D-manno-octulosonate (R03351, EC 2.7.7.38). Catalysed by 3-deoxy-manno-octulosonate cytidylyltransferase (CMP-KDO synthetase): DA391_14355.

## Und-P-alpha-L-Ara4N biosynthesis, UDP-Glc => UDP-L-Ara4FN => Und-P-alpha-L-Ara4N (module M00761, complete in this genome)
Step 1: UDP-glucose => UDP-glucuronate. UDP-glucose + H2O + 2 NAD+ <=> UDP-glucuronate + 2 NADH + 2 H+ (R00286, EC 1.1.1.22). Catalysed by UDPglucose 6-dehydrogenase: DA391_10730.
Step 2: UDP-glucuronate => UDP-L-Ara4O. UDP-glucuronate + NAD+ <=> UDP-L-Ara4O + CO2 + NADH + H+ (R07658, EC 1.1.1.305). Catalysed by UDP-4-amino-4-deoxy-L-arabinose formyltransferase / UDP-glucuronic acid dehydrogenase (UDP-4-keto-hexauronic acid decarboxylating): DA391_12025.
Step 3: UDP-L-Ara4O => UDP-L-Ara4N. UDP-L-Ara4O + L-Glutamate <=> UDP-L-Ara4N + 2-Oxoglutarate (R07659, EC 2.6.1.87). Catalysed by UDP-4-amino-4-deoxy-L-arabinose-oxoglutarate aminotransferase: DA391_12035.
Step 4: UDP-L-Ara4N => UDP-L-Ara4FN. 10-Formyltetrahydrofolate + UDP-L-Ara4N <=> Tetrahydrofolate + UDP-L-Ara4FN (R07660, EC 2.1.2.13). Catalysed by UDP-4-amino-4-deoxy-L-arabinose formyltransferase / UDP-glucuronic acid dehydrogenase (UDP-4-keto-hexauronic acid decarboxylating): DA391_12025.
Step 5: UDP-L-Ara4FN => Undecaprenyl phosphate alpha-L-Ara4FN. UDP-L-Ara4FN + di-trans,poly-cis-Undecaprenyl phosphate <=> Undecaprenyl phosphate alpha-L-Ara4FN + UDP (R07661, EC 2.4.2.53). Catalysed by undecaprenyl-phosphate 4-deoxy-4-formamido-L-arabinose transferase: DA391_12030.
Step 6: Undecaprenyl phosphate alpha-L-Ara4FN => Undecaprenyl phosphate alpha-L-Ara4N. Undecaprenyl phosphate alpha-L-Ara4FN + H2O <=> Undecaprenyl phosphate alpha-L-Ara4N + Formate (R07662, EC 3.5.1.-). Catalysed by undecaprenyl phosphate-alpha-L-ara4FN deformylase: DA391_12020.

## dTDP-D-Fuc4NAc biosynthesis, Glc-1P => dTDP-D-Fuc4NAc (module M01025, complete in this genome)
Step 1: D-Glucose 1-phosphate => dTDP-glucose. dTTP + D-Glucose 1-phosphate <=> Diphosphate + dTDP-glucose (R02328, EC 2.7.7.24). Catalysed by glucose-1-phosphate thymidylyltransferase: rfbA (DA391_21980).
Step 2: dTDP-glucose => dTDP-4-oxo-6-deoxy-D-glucose. dTDP-glucose <=> dTDP-4-oxo-6-deoxy-D-glucose + H2O (R06513, EC 4.2.1.46). Catalysed by dTDP-glucose 4,6-dehydratase: DA391_21985.
Step 3: dTDP-4-oxo-6-deoxy-D-glucose => dTDP-4-amino-4,6-dideoxy-D-galactose. dTDP-4-amino-4,6-dideoxy-D-galactose + 2-Oxoglutarate <=> dTDP-4-oxo-6-deoxy-D-glucose + L-Glutamate (R04438, EC 2.6.1.59). Catalysed by dTDP-4-amino-4,6-dideoxygalactose transaminase: DA391_21970.
Step 4: dTDP-4-amino-4,6-dideoxy-D-galactose => dTDP-4-acetamido-4,6-dideoxy-alpha-D-galactose. Acetyl-CoA + dTDP-4-amino-4,6-dideoxy-D-galactose <=> CoA + dTDP-4-acetamido-4,6-dideoxy-alpha-D-galactose (R10142, EC 2.3.1.210). Catalysed by dTDP-4-amino-4,6-dideoxy-D-galactose acyltransferase: DA391_21975.

## UDP-Glc biosynthesis, Glc => UDP-Glc (module M00549, complete in this genome)
Step 1: alpha-D-Glucose => alpha-D-Glucose 6-phosphate. ATP + alpha-D-Glucose <=> ADP + alpha-D-Glucose 6-phosphate (R01786, EC 2.7.1.2). Catalysed by glucokinase: DA391_06570.
Step 2: alpha-D-Glucose 6-phosphate => D-Glucose 1-phosphate. D-Glucose 1-phosphate <=> alpha-D-Glucose 6-phosphate (R00959, EC 5.4.2.2). Catalysed by phosphoglucomutase: DA391_15715.
Step 3: D-Glucose 1-phosphate => UDP-glucose. UTP + D-Glucose 1-phosphate <=> Diphosphate + UDP-glucose (R00289, EC 2.7.7.9). Catalysed by UTP--glucose-1-phosphate uridylyltransferase: galU (DA391_07910), galU (DA391_07915).

## GDP-Man biosynthesis, Fru-6P => GDP-Man (module M01000, complete in this genome)
Step 1: D-Fructose 6-phosphate <=> D-Mannose 6-phosphate. D-Mannose 6-phosphate <=> D-Fructose 6-phosphate (R00772, EC 5.3.1.8). Catalysed by mannose-6-phosphate isomerase: DA391_11205.
Step 2: D-Mannose 6-phosphate <=> D-Mannose 1-phosphate (R01818, EC 5.4.2.8). Catalysed by phosphomannomutase: DA391_07865.
Step 3: D-Mannose 1-phosphate => GDP-mannose. GTP + D-Mannose 1-phosphate <=> Diphosphate + GDP-mannose (R00885, EC 2.7.7.13). Catalysed by mannose-1-phosphate guanylyltransferase: DA391_07860.

## GDP-6-deoxy-Tal biosynthesis, GDP-Man => GDP-6-deoxy-Tal (module M01019, complete in this genome)
Step 1: GDP-mannose => GDP-4-dehydro-6-deoxy-D-mannose. GDP-mannose <=> GDP-4-dehydro-6-deoxy-D-mannose + H2O (R00888, EC 4.2.1.47). Catalysed by GDPmannose 4,6-dehydratase: gmd (DA391_07890).
Step 2: GDP-4-dehydro-6-deoxy-D-mannose => GDP-6-deoxy-D-talose. GDP-6-deoxy-D-talose + NAD+ <=> GDP-4-dehydro-6-deoxy-D-mannose + NADH + H+ (R03396, EC 1.1.1.135). Catalysed by GDP-6-deoxy-D-talose 4-dehydrogenase: DA391_07895. Alternatively: GDP-6-deoxy-D-talose + NADP+ <=> GDP-4-dehydro-6-deoxy-D-mannose + NADPH + H+ (R03398, EC 1.1.1.135). Catalysed by GDP-6-deoxy-D-talose 4-dehydrogenase: DA391_07895.

## UDP-Gal biosynthesis, Gal => UDP-Gal (module M00554, complete in this genome)
Step 1: alpha-D-Galactose => alpha-D-Galactose 1-phosphate. ATP + alpha-D-Galactose <=> ADP + alpha-D-Galactose 1-phosphate (R01092, EC 2.7.1.6). Catalysed by galactokinase: DA391_15455.
Step 2: alpha-D-Galactose 1-phosphate => UDP-alpha-D-galactose. UDP-glucose + alpha-D-Galactose 1-phosphate <=> D-Glucose 1-phosphate + UDP-alpha-D-galactose (R00955, EC 2.7.7.12). Catalysed by UDPglucose--hexose-1-phosphate uridylyltransferase: DA391_15450.

## UDP-ManNAcA biosynthesis, UDP-GlcNAc => UDP-ManNAcA (module M01014, complete in this genome)
Step 1: UDP-N-acetyl-alpha-D-glucosamine <=> UDP-N-acetyl-D-mannosamine (R00420, EC 5.1.3.14). Catalysed by UDP-N-acetylglucosamine 2-epimerase (non-hydrolysing): DA391_21995.
Step 2: UDP-N-acetyl-D-mannosamine => UDP-N-acetyl-D-mannosaminouronate. UDP-N-acetyl-D-mannosamine + 2 NAD+ + H2O <=> UDP-N-acetyl-D-mannosaminouronate + 2 NADH + 2 H+ (R03317, EC 1.1.1.336). Catalysed by UDP-N-acetyl-D-mannosaminuronic acid dehydrogenase: DA391_21990.

## CDP-Tyv biosynthesis, Glc-1P => CDP-Par => CDP-Tyv (module M01029, partly present)
Step 1: D-Glucose 1-phosphate => CDP-glucose. CTP + D-Glucose 1-phosphate <=> Diphosphate + CDP-glucose (R00956, EC 2.7.7.33). Catalysed by glucose-1-phosphate cytidylyltransferase: rfbF (DA391_20630).
Step 2: CDP-glucose => CDP-4-dehydro-6-deoxy-D-glucose. CDP-glucose <=> CDP-4-dehydro-6-deoxy-D-glucose + H2O (R02426, EC 4.2.1.45). Catalysed by CDP-glucose 4,6-dehydratase: rfbG (DA391_20635).
Step 3: CDP-4-dehydro-6-deoxy-D-glucose => CDP-4-dehydro-3,6-dideoxy-D-glucose. CDP-4-dehydro-3,6-dideoxy-D-glucose + NAD+ + H2O <=> CDP-4-dehydro-6-deoxy-D-glucose + NADH + H+ (R03391, EC 1.17.1.1). Catalysed by CDP-4-dehydro-6-deoxyglucose reductase, E3: DA391_20625; CDP-4-dehydro-6-deoxyglucose reductase, E1: DA391_20640. Alternatively: CDP-4-dehydro-3,6-dideoxy-D-glucose + NADP+ + H2O <=> CDP-4-dehydro-6-deoxy-D-glucose + NADPH + H+ (R03392, EC 1.17.1.1). Catalysed by CDP-4-dehydro-6-deoxyglucose reductase, E3: DA391_20625; CDP-4-dehydro-6-deoxyglucose reductase, E1: DA391_20640.
Step 4: CDP-4-dehydro-3,6-dideoxy-D-glucose => CDP-3,6-dideoxy-D-glucose. Reaction R04265. No gene is listed for this step.
Step 5: CDP-3,6-dideoxy-D-glucose => CDP-3,6-dideoxy-D-mannose. Reaction R04266. No gene is listed for this step.

## GDP-DDmanHep biosynthesis, sedoheptulose-7P => GDP-DDmanHep (module M01028, partly present)
Step 1: Sedoheptulose 7-phosphate <=> D-glycero-alpha-D-manno-Heptose 7-phosphate (R09769, EC 5.3.1.28). Catalysed by D-sedoheptulose 7-phosphate isomerase: gmhA.
Step 2: D-glycero-alpha-D-manno-Heptose 7-phosphate => D-glycero-alpha-D-manno-Heptose 1,7-bisphosphate. Reaction R09770. No gene is listed for this step.
Step 3: D-glycero-alpha-D-manno-Heptose 1,7-bisphosphate => D-glycero-alpha-D-manno-Heptose 1-phosphate. D-glycero-alpha-D-manno-Heptose 1,7-bisphosphate + H2O <=> D-glycero-alpha-D-manno-Heptose 1-phosphate + Orthophosphate (R09771, EC 3.1.3.83). Catalysed by D-glycero-D-manno-heptose 1,7-bisphosphate phosphatase: DA391_05000.
Step 4: D-glycero-alpha-D-manno-Heptose 1-phosphate => GDP-D-glycero-alpha-D-manno-heptose. Reaction R09772. No gene is listed for this step.

## Further reactions
- 1,6-Anhydro-N-acetyl-beta-muramate => N-Acetylmuramic acid 6-phosphate. ATP + 1,6-Anhydro-N-acetyl-beta-muramate + H2O <=> ADP + N-Acetylmuramic acid 6-phosphate (R12755, EC 2.7.1.170). Catalysed by anhydro-N-acetylmuramic acid kinase: DA391_11780.
- N-Acetyl-D-glucosamine => N-Acetyl-D-glucosamine 6-phosphate. ATP + N-Acetyl-D-glucosamine <=> ADP + N-Acetyl-D-glucosamine 6-phosphate (R01201, EC 2.7.1.59). Catalysed by N-acetylglucosamine kinase: DA391_13405.
- UDP-glucose <=> UDP-alpha-D-galactose (R00291, EC 5.1.3.2). Catalysed by UDP-glucose 4-epimerase: galE (DA391_15445), galE (DA391_16650).
- D-Glucose 1-phosphate => ADP-glucose. ATP + D-Glucose 1-phosphate <=> Diphosphate + ADP-glucose (R00948, EC 2.7.7.27). Catalysed by glucose-1-phosphate adenylyltransferase: glgC (DA391_00700).
- alpha-D-Glucose 6-phosphate <=> D-Fructose 6-phosphate (R13199, EC 5.3.1.9). Catalysed by glucose-6-phosphate isomerase: DA391_01510.
- D-Fructose => D-Fructose 6-phosphate. ATP + D-Fructose <=> ADP + D-Fructose 6-phosphate (R00760, EC 2.7.1.4). Catalysed by fructokinase: DA391_03050, DA391_16385, DA391_17155.

## Modules complete in this genome
- CMP-KDO biosynthesis, ribulose-5P => CMP-KDO (M00063)
- ADP-LDmanHep biosynthesis, sedoheptulose-7P => ADP-LDmanHep (M00064)
- UDP-Glc biosynthesis, Glc => UDP-Glc (M00549)
- Und-P-alpha-L-Ara4N biosynthesis, UDP-Glc => UDP-L-Ara4FN => Und-P-alpha-L-Ara4N (M00761)
- UDP-Gal biosynthesis, Gal => UDP-Gal (M00554)
- UDP-GlcNAc biosynthesis, prokaryotes, Fru-6P => UDP-GlcNAc (M00909)
- UDP-MurNAc biosynthesis, Fru-6P => UDP-MurNAc (M00995)
- UDP-ManNAcA biosynthesis, UDP-GlcNAc => UDP-ManNAcA (M01014)
- dTDP-D-Fuc4NAc biosynthesis, Glc-1P => dTDP-D-Fuc4NAc (M01025)
- GDP-Man biosynthesis, Fru-6P => GDP-Man (M01000)
- GDP-6-deoxy-Tal biosynthesis, GDP-Man => GDP-6-deoxy-Tal (M01019)
